Cholesterol metabolism in Enterococcus faecalis T5
Subsystem of AGORA2 Enterococcus faecalis T5, a genome-scale metabolic model of Enterococcus faecalis T5, version 2.01. It holds 4 reactions and 5 genes.

1. Dimethylallyltranstransferase (DMATT), EC 2.5.1.1
   Dimethylallyl diphosphate + Isopentenyl diphosphate => Geranyl diphosphate + Diphosphate  (cytosol)
   Genes: unknown gene and WMS_RS08415 and unknown genes

2. Geranyltranstransferase (GRTT), EC 2.5.1.10
   Geranyl diphosphate + Isopentenyl diphosphate => Farnesyl diphosphate + Diphosphate  (cytosol)
   Genes: WMS_RS08415 and unknown genes

3. Farnesyltranstransferase (FRTT), EC 2.5.1.29
   Farnesyl diphosphate + Isopentenyl diphosphate => 2-trans,6-trans,10-trans-geranylgeranyl diphosphate(3-) + Diphosphate  (cytosol)
   Genes: (WMS_RS03925 or WMS_RS13150) or WMS_RS03920

4. Farnesyltranstransferase (Trans, Trans, Cis-Geranylgeranyl Diphosphate-Generating) (FT), EC 2.5.1.-
   Farnesyl diphosphate + Isopentenyl diphosphate => Diphosphate + trans,trans,cis-Geranylgeranyl diphosphate  (cytosol)
   Genes: WMS_RS14470